Reactions with no subsystem in an organism or community that the file does not name
Subsystem of bin2.fa_assembly.RAST.mdl (vicru93/Community-scale-metabolic-modelling-in-AD), a genome-scale metabolic model of an organism or community that the file does not name. It holds 100 reactions and 220 genes.

1. FACOAL160(ISO) (rxn05250_c0), EC 6.2.1.3
   ATP + CoA + fa6 → PPi + AMP + fa6coa  (cytosol)
   Genes: bin2.fa_assembly.RAST.CDS.1348_mRNA and bin2.fa_assembly.RAST.CDS.1348

2. [Acyl-carrier-protein] acetyltransferase (rxn05457_c0)
   CoA + Myristoyl-ACP ⇌ Myristoyl-CoA + ACP  (cytosol)
   Genes: bin2.fa_assembly.RAST.CDS.1908_mRNA and bin2.fa_assembly.RAST.CDS.1908

3. GramNegativeBiomass (bio1_biomass)
   0.0121667 DNA + 0.544167 Protein + 0.191167 mRNA + 0.00160004 CoA + 0.00160004 ACP + 0.00160004 NAD + 0.00160004 NADP + 0.00160004 K+ + 0.00160004 Mg + 0.00160004 fe3 + 0.00160004 Ca2+ + 0.00160004 Cl- + 0.00160004 Co2+ + 0.00160004 Cu2+ + 0.00160004 FAD + 0.00160004 Fe2+ + 0.00160004 Mn2+ + 0.00160004 Sulfate + 0.00160004 Zn2+ + 0.00160004 Pyridoxal phosphate + 0.00160004 Riboflavin + 0.00160004 S-Adenosyl-L-methionine + 0.00160004 10-Formyltetrahydrofolate + 0.00160004 Tetrahydrofolate + 0.00160004 5-Methyltetrahydrofolate + 0.00160004 GSH + 0.00160004 Heme + 0.00160004 Siroheme + 0.00160004 Spermidine + 0.00160004 Putrescine + 0.00160004 TPP + 0.00160004 Ubiquinone-8 + 0.00160004 2-Demethylmenaquinone 8 + 0.00160004 Menaquinone 8 + 0.00160004 Calomide + 0.0248035 Stearoylcardiolipin (B. subtilis) + 0.0248035 Phosphatidylglycerol dioctadecanoyl + 0.0248035 phosphatidylethanolamine dioctadecanoyl + 0.0320793 Lauroyl-KDO2-lipid IV(A) + 0.0320793 Bactoprenyl diphosphate + 0.0320793 Peptidoglycan polymer (n subunits) + 40 ATP + 40 H2O → 0.00160004 apo-ACP + 39.9984 Phosphate + 0.00160004 Dimethylbenzimidazole + 0.00160004 Cobinamide + 0.0320793 Peptidoglycan polymer (n-1 subunits) + 40 ADP + 40 H+ + Biomass  (cytosol)

4. Peptidoglycan subunit synthesis (rxn10199_c0)
   Undecaprenyl-diphospho-N-acetylmuramoyl--N-acetylglucosamine-L-ala-D-glu-meso-2-6-diaminopimeloyl-D-ala-D-ala + Peptidoglycan polymer (n-1 subunits) ⇌ Bactoprenyl diphosphate + Peptidoglycan polymer (n subunits)  (cytosol)
   Genes: bin2.fa_assembly.RAST.CDS.2555 and bin2.fa_assembly.RAST.CDS.1079

5. anteisoheptadecanoyl-Diacylglycerol kinase (rxn10254_c0), EC 2.7.1.107
   ATP + 1,2-Dianteisoheptadecanoyl-sn-glycerol ⇌ ADP + 1,2-dianteisoheptadecanoyl-sn-glycerol 3-phosphate  (cytosol)
   Genes: bin2.fa_assembly.RAST.CDS.529 and bin2.fa_assembly.RAST.CDS.529_mRNA

6. anteisoheptadecanoyl-phosphatidate cytidylyltransferase (rxn10221_c0), EC 2.7.7.41
   CTP + 1,2-dianteisoheptadecanoyl-sn-glycerol 3-phosphate → PPi + H+ + CDP-1,2-dianteisoheptadecanoylglycerol  (cytosol)
   Genes: bin2.fa_assembly.RAST.CDS.2542 and bin2.fa_assembly.RAST.CDS.2542_mRNA

7. anteisoheptadecanoyl-CDPdiacylglycerol:sn-glycerol-3-phosphate 3-phosphatidyltransferase (rxn10260_c0), EC 2.7.8.5
   Glycerol-3-phosphate + CDP-1,2-dianteisoheptadecanoylglycerol ⇌ CMP + Dianteisoheptadecanoylphosphatidylglycerophosphate  (cytosol)
   Genes: bin2.fa_assembly.RAST.CDS.1853 and bin2.fa_assembly.RAST.CDS.301 and bin2.fa_assembly.RAST.CDS.301_mRNA and bin2.fa_assembly.RAST.CDS.1853_mRNA

8. Gly-Phe aminopeptidase (rxn12846_c0), EC 3.4.11.2
   H2O + Gly-Phe ⇌ Glycine + L-Phenylalanine  (cytosol)
   Genes: bin2.fa_assembly.RAST.CDS.1029 and bin2.fa_assembly.RAST.CDS.972_mRNA and bin2.fa_assembly.RAST.CDS.571 and bin2.fa_assembly.RAST.CDS.972 and bin2.fa_assembly.RAST.CDS.571_mRNA and bin2.fa_assembly.RAST.CDS.1029_mRNA

9. aminopeptidase (rxn12641_c0), EC 3.4.13.18
   H2O + L-alanylglycine ⇌ Glycine + L-Alanine  (cytosol)
   Genes: bin2.fa_assembly.RAST.CDS.1029 and bin2.fa_assembly.RAST.CDS.972_mRNA and bin2.fa_assembly.RAST.CDS.571 and bin2.fa_assembly.RAST.CDS.972 and bin2.fa_assembly.RAST.CDS.571_mRNA and bin2.fa_assembly.RAST.CDS.1029_mRNA

10. Gly-Try aminopeptidase (rxn12847_c0), EC 3.4.11.2
   H2O + Gly-Tyr ⇌ Glycine + L-Tyrosine  (cytosol)
   Genes: bin2.fa_assembly.RAST.CDS.1029 and bin2.fa_assembly.RAST.CDS.972_mRNA and bin2.fa_assembly.RAST.CDS.571 and bin2.fa_assembly.RAST.CDS.972 and bin2.fa_assembly.RAST.CDS.571_mRNA and bin2.fa_assembly.RAST.CDS.1029_mRNA

11. aminopeptidase (rxn12646_c0), EC 3.4.13.18
   H2O + Gly-Gln ⇌ Glycine + L-Glutamine  (cytosol)
   Genes: bin2.fa_assembly.RAST.CDS.1029 and bin2.fa_assembly.RAST.CDS.972_mRNA and bin2.fa_assembly.RAST.CDS.571 and bin2.fa_assembly.RAST.CDS.972 and bin2.fa_assembly.RAST.CDS.571_mRNA and bin2.fa_assembly.RAST.CDS.1029_mRNA

12. Gly-Cys aminopeptidase (rxn12844_c0), EC 3.4.11.2
   H2O + Gly-Cys ⇌ Glycine + L-Cysteine  (cytosol)
   Genes: bin2.fa_assembly.RAST.CDS.1029 and bin2.fa_assembly.RAST.CDS.972_mRNA and bin2.fa_assembly.RAST.CDS.571 and bin2.fa_assembly.RAST.CDS.972 and bin2.fa_assembly.RAST.CDS.571_mRNA and bin2.fa_assembly.RAST.CDS.1029_mRNA

13. Protein synthesis (B. subtilis) (rxn05296_c0)
   0.388589 L-Glutamate + 27.685 H2O + 35.595 ATP + 0.904338 Glycine + 0.759012 L-Alanine + 0.506271 L-Lysine + 0.356206 L-Aspartate + 0.437557 L-Arginine + 0.388589 L-Glutamine + 0.318295 L-Serine + 0.226677 L-Methionine + 0.0837204 L-Tryptophan + 0.274066 L-Phenylalanine + 0.21404 L-Tyrosine + 0.135058 L-Cysteine + 0.665814 L-Leucine + 0.140587 L-Histidine + 0.326983 L-Proline + 0.356206 L-Asparagine + 0.624744 L-Valine + 0.374372 L-Threonine + 0.428869 L-Isoleucine → Protein + 35.595 ADP + 35.595 Phosphate + 35.595 H+  (cytosol)
   Genes: bin2.fa_assembly.RAST.CDS.1412 and bin2.fa_assembly.RAST.CDS.2422 and bin2.fa_assembly.RAST.CDS.2015 and bin2.fa_assembly.RAST.CDS.2399 and bin2.fa_assembly.RAST.CDS.1597 and bin2.fa_assembly.RAST.CDS.459_mRNA and bin2.fa_assembly.RAST.CDS.2375_mRNA and bin2.fa_assembly.RAST.CDS.1276_mRNA and bin2.fa_assembly.RAST.CDS.256 and bin2.fa_assembly.RAST.CDS.1739_mRNA and bin2.fa_assembly.RAST.CDS.1738_mRNA and bin2.fa_assembly.RAST.CDS.1872 and bin2.fa_assembly.RAST.CDS.2218_mRNA and bin2.fa_assembly.RAST.CDS.34 and bin2.fa_assembly.RAST.CDS.974 and bin2.fa_assembly.RAST.CDS.1712 and bin2.fa_assembly.RAST.CDS.2073 and bin2.fa_assembly.RAST.CDS.2374_mRNA and bin2.fa_assembly.RAST.CDS.622 and bin2.fa_assembly.RAST.CDS.1914 and bin2.fa_assembly.RAST.CDS.723_mRNA and bin2.fa_assembly.RAST.CDS.1121_mRNA and bin2.fa_assembly.RAST.CDS.130 and bin2.fa_assembly.RAST.CDS.1199 and bin2.fa_assembly.RAST.CDS.2254 and bin2.fa_assembly.RAST.CDS.1738 and bin2.fa_assembly.RAST.CDS.1712_mRNA and bin2.fa_assembly.RAST.CDS.37 and bin2.fa_assembly.RAST.CDS.2015_mRNA and bin2.fa_assembly.RAST.CDS.2107_mRNA and bin2.fa_assembly.RAST.CDS.1598_mRNA and bin2.fa_assembly.RAST.CDS.1598 and bin2.fa_assembly.RAST.CDS.1740_mRNA and bin2.fa_assembly.RAST.CDS.1977_mRNA and bin2.fa_assembly.RAST.CDS.1198 and bin2.fa_assembly.RAST.CDS.1737_mRNA and bin2.fa_assembly.RAST.CDS.1967_mRNA and bin2.fa_assembly.RAST.CDS.2218 and bin2.fa_assembly.RAST.CDS.2375 and bin2.fa_assembly.RAST.CDS.14 and bin2.fa_assembly.RAST.CDS.2374 and bin2.fa_assembly.RAST.CDS.2111_mRNA and bin2.fa_assembly.RAST.CDS.1291 and bin2.fa_assembly.RAST.CDS.203_mRNA and bin2.fa_assembly.RAST.CDS.2217 and bin2.fa_assembly.RAST.CDS.1740 and bin2.fa_assembly.RAST.CDS.1104 and bin2.fa_assembly.RAST.CDS.1507 and bin2.fa_assembly.RAST.CDS.2077 and bin2.fa_assembly.RAST.CDS.2107 and bin2.fa_assembly.RAST.CDS.2017 and bin2.fa_assembly.RAST.CDS.1412_mRNA and bin2.fa_assembly.RAST.CDS.2508_mRNA and bin2.fa_assembly.RAST.CDS.975_mRNA and bin2.fa_assembly.RAST.CDS.1276 and bin2.fa_assembly.RAST.CDS.1739 and bin2.fa_assembly.RAST.CDS.1197 and bin2.fa_assembly.RAST.CDS.1121 and bin2.fa_assembly.RAST.CDS.130_mRNA and bin2.fa_assembly.RAST.CDS.1967 and bin2.fa_assembly.RAST.CDS.2217_mRNA and bin2.fa_assembly.RAST.CDS.326 and bin2.fa_assembly.RAST.CDS.459 and bin2.fa_assembly.RAST.CDS.1741 and bin2.fa_assembly.RAST.CDS.2111 and bin2.fa_assembly.RAST.CDS.2214_mRNA and bin2.fa_assembly.RAST.CDS.34_mRNA and bin2.fa_assembly.RAST.CDS.1027_mRNA and bin2.fa_assembly.RAST.CDS.1027 and bin2.fa_assembly.RAST.CDS.2428 and bin2.fa_assembly.RAST.CDS.2428_mRNA and bin2.fa_assembly.RAST.CDS.2019_mRNA and bin2.fa_assembly.RAST.CDS.723 and bin2.fa_assembly.RAST.CDS.1078_mRNA and bin2.fa_assembly.RAST.CDS.256_mRNA and bin2.fa_assembly.RAST.CDS.1081 and bin2.fa_assembly.RAST.CDS.35_mRNA and bin2.fa_assembly.RAST.CDS.622_mRNA and bin2.fa_assembly.RAST.CDS.2422_mRNA and bin2.fa_assembly.RAST.CDS.2214 and bin2.fa_assembly.RAST.CDS.573 and bin2.fa_assembly.RAST.CDS.1104_mRNA and bin2.fa_assembly.RAST.CDS.1411 and bin2.fa_assembly.RAST.CDS.1411_mRNA and bin2.fa_assembly.RAST.CDS.326_mRNA and bin2.fa_assembly.RAST.CDS.2254_mRNA and bin2.fa_assembly.RAST.CDS.2421 and bin2.fa_assembly.RAST.CDS.1741_mRNA and bin2.fa_assembly.RAST.CDS.574 and bin2.fa_assembly.RAST.CDS.2077_mRNA and bin2.fa_assembly.RAST.CDS.976 and bin2.fa_assembly.RAST.CDS.1078 and bin2.fa_assembly.RAST.CDS.2073_mRNA and bin2.fa_assembly.RAST.CDS.14_mRNA and bin2.fa_assembly.RAST.CDS.208 and bin2.fa_assembly.RAST.CDS.574_mRNA and bin2.fa_assembly.RAST.CDS.976_mRNA and bin2.fa_assembly.RAST.CDS.1977 and bin2.fa_assembly.RAST.CDS.2508 and bin2.fa_assembly.RAST.CDS.203 and bin2.fa_assembly.RAST.CDS.1507_mRNA and bin2.fa_assembly.RAST.CDS.1597_mRNA and bin2.fa_assembly.RAST.CDS.37_mRNA and bin2.fa_assembly.RAST.CDS.208_mRNA and bin2.fa_assembly.RAST.CDS.2019 and bin2.fa_assembly.RAST.CDS.1872_mRNA and bin2.fa_assembly.RAST.CDS.1834 and bin2.fa_assembly.RAST.CDS.2421_mRNA and bin2.fa_assembly.RAST.CDS.1737 and bin2.fa_assembly.RAST.CDS.1240 and bin2.fa_assembly.RAST.CDS.975 and bin2.fa_assembly.RAST.CDS.35

14. Gly-Leu aminopeptidase (rxn12845_c0), EC 3.4.11.2
   H2O + Gly-Leu ⇌ Glycine + L-Leucine  (cytosol)
   Genes: bin2.fa_assembly.RAST.CDS.1029 and bin2.fa_assembly.RAST.CDS.972_mRNA and bin2.fa_assembly.RAST.CDS.571 and bin2.fa_assembly.RAST.CDS.972 and bin2.fa_assembly.RAST.CDS.571_mRNA and bin2.fa_assembly.RAST.CDS.1029_mRNA

15. aminopeptidase (rxn12635_c0), EC 3.4.13.18
   H2O + Gly-Met ⇌ Glycine + L-Methionine  (cytosol)
   Genes: bin2.fa_assembly.RAST.CDS.1029 and bin2.fa_assembly.RAST.CDS.972_mRNA and bin2.fa_assembly.RAST.CDS.571 and bin2.fa_assembly.RAST.CDS.972 and bin2.fa_assembly.RAST.CDS.571_mRNA and bin2.fa_assembly.RAST.CDS.1029_mRNA

16. methionyl aminopeptidase (rxn12645_c0)
   H2O + gly-asn-L ⇌ Glycine + L-Asparagine  (cytosol)
   Genes: bin2.fa_assembly.RAST.CDS.1029 and bin2.fa_assembly.RAST.CDS.972_mRNA and bin2.fa_assembly.RAST.CDS.571 and bin2.fa_assembly.RAST.CDS.972 and bin2.fa_assembly.RAST.CDS.571_mRNA and bin2.fa_assembly.RAST.CDS.1029_mRNA

17. methionyl aminopeptidase (rxn12636_c0)
   H2O + H+ + met-L-ala-L ⇌ L-Alanine + L-Methionine  (cytosol)
   Genes: bin2.fa_assembly.RAST.CDS.1029 and bin2.fa_assembly.RAST.CDS.972_mRNA and bin2.fa_assembly.RAST.CDS.571 and bin2.fa_assembly.RAST.CDS.972 and bin2.fa_assembly.RAST.CDS.571_mRNA and bin2.fa_assembly.RAST.CDS.1029_mRNA

18. methionyl aminopeptidase (rxn12644_c0)
   H2O + ala-L-Thr-L ⇌ L-Alanine + L-Threonine  (cytosol)
   Genes: bin2.fa_assembly.RAST.CDS.1029 and bin2.fa_assembly.RAST.CDS.972_mRNA and bin2.fa_assembly.RAST.CDS.571 and bin2.fa_assembly.RAST.CDS.972 and bin2.fa_assembly.RAST.CDS.571_mRNA and bin2.fa_assembly.RAST.CDS.1029_mRNA

19. methionyl aminopeptidase (rxn12640_c0)
   H2O + ala-L-glu-L ⇌ L-Glutamate + L-Alanine  (cytosol)
   Genes: bin2.fa_assembly.RAST.CDS.1029 and bin2.fa_assembly.RAST.CDS.972_mRNA and bin2.fa_assembly.RAST.CDS.571 and bin2.fa_assembly.RAST.CDS.972 and bin2.fa_assembly.RAST.CDS.571_mRNA and bin2.fa_assembly.RAST.CDS.1029_mRNA

20. aminopeptidase (rxn12633_c0), EC 3.4.13.18
   H2O + ala-L-asp-L ⇌ L-Alanine + L-Aspartate  (cytosol)
   Genes: bin2.fa_assembly.RAST.CDS.1029 and bin2.fa_assembly.RAST.CDS.972_mRNA and bin2.fa_assembly.RAST.CDS.571 and bin2.fa_assembly.RAST.CDS.972 and bin2.fa_assembly.RAST.CDS.571_mRNA and bin2.fa_assembly.RAST.CDS.1029_mRNA

21. aminopeptidase (rxn12642_c0), EC 3.4.13.18
   H2O + Ala-His ⇌ L-Alanine + L-Histidine  (cytosol)
   Genes: bin2.fa_assembly.RAST.CDS.1029 and bin2.fa_assembly.RAST.CDS.972_mRNA and bin2.fa_assembly.RAST.CDS.571 and bin2.fa_assembly.RAST.CDS.972 and bin2.fa_assembly.RAST.CDS.571_mRNA and bin2.fa_assembly.RAST.CDS.1029_mRNA

22. Hydrogenobyrinate  <=> Hydrogenobyrinate a,c diamide (rxn11544_c0)
   H2O + 2 ATP + 2 L-Glutamine + Hydrogenobyrinate → 2 ADP + PPi + 2 L-Glutamate + H+ + Hydrogenobyrinate diamide  (cytosol)
   Genes: bin2.fa_assembly.RAST.CDS.1548

23. 13-methyl-3-oxo-tetra-decanoyl-ACP:NADP+ oxidoreductase (rxn05401_c0), EC 1.1.1.0
   NADPH + H+ + 13-methyl-3-oxo-tetra-decanoyl-ACP ⇌ NADP + 13-methyl-3-hydroxy-tetra-decanoyl-ACP  (cytosol)
   Genes: bin2.fa_assembly.RAST.CDS.510_mRNA and bin2.fa_assembly.RAST.CDS.510

24. 8-methyl-3-oxo-nonanoyl-ACP:NADP+ oxidoreductase (rxn05418_c0), EC 1.1.1.0
   NADPH + H+ + 8-methyl-3-oxo-nonanoyl-ACP ⇌ NADP + 8-methyl-3-hydroxy-nonanoyl-ACP  (cytosol)
   Genes: bin2.fa_assembly.RAST.CDS.510_mRNA and bin2.fa_assembly.RAST.CDS.510

25. NAD kinase (dTTP) (rxn10060_c0), EC 2.7.1.23
   NAD + TTP → NADP + H+ + dTDP  (cytosol)
   Genes: bin2.fa_assembly.RAST.CDS.1848 and bin2.fa_assembly.RAST.CDS.1848_mRNA

26. palmitoyl-lipoteichoic acid synthesis (n=24), linked, N-acetylglucosamine substituted (rxn10307_c0), EC 2.7.8.-
   24 UDP-N-acetylglucosamine + Palmitoyllipoteichoic acid (n=24), linked, unsubstituted ⇌ 24 UDP + Palmitoyllipoteichoic acid (n=24), linked, N-acetyl-D-glucosamine  (cytosol)
   Genes: bin2.fa_assembly.RAST.CDS.688 and bin2.fa_assembly.RAST.CDS.688_mRNA

27. methionyl aminopeptidase (rxn12638_c0)
   H2O + gly-pro-L → Glycine + L-Proline  (cytosol)
   Genes: bin2.fa_assembly.RAST.CDS.1029 and bin2.fa_assembly.RAST.CDS.972_mRNA and bin2.fa_assembly.RAST.CDS.571 and bin2.fa_assembly.RAST.CDS.972 and bin2.fa_assembly.RAST.CDS.571_mRNA and bin2.fa_assembly.RAST.CDS.1029_mRNA

28. FACOAL150(anteiso) (rxn05248_c0), EC 6.2.1.3
   ATP + CoA + fa4 → PPi + AMP + fa4coa  (cytosol)
   Genes: bin2.fa_assembly.RAST.CDS.1348_mRNA and bin2.fa_assembly.RAST.CDS.1348

29. isopentadecanoyl-Diacylglycerol kinase (rxn10256_c0), EC 2.7.1.107
   ATP + 1,2-Diisopentadecanoyl-sn-glycerol ⇌ ADP + 1,2-diisopentadecanoyl-sn-glycerol 3-phosphate  (cytosol)
   Genes: bin2.fa_assembly.RAST.CDS.529 and bin2.fa_assembly.RAST.CDS.529_mRNA

30. isopentadecanoyl-phosphatidate cytidylyltransferase (rxn10223_c0), EC 2.7.7.41
   CTP + 1,2-diisopentadecanoyl-sn-glycerol 3-phosphate → PPi + H+ + CDP-1,2-diisopentadecanoylglycerol  (cytosol)
   Genes: bin2.fa_assembly.RAST.CDS.2542 and bin2.fa_assembly.RAST.CDS.2542_mRNA

31. isopentadecanoyl-CDPdiacylglycerol:sn-glycerol-3-phosphate 3-phosphatidyltransferase (rxn10262_c0), EC 2.7.8.5
   Glycerol-3-phosphate + CDP-1,2-diisopentadecanoylglycerol ⇌ CMP + Diisopentadecanoylphosphatidylglycerophosphate  (cytosol)
   Genes: bin2.fa_assembly.RAST.CDS.1853 and bin2.fa_assembly.RAST.CDS.301 and bin2.fa_assembly.RAST.CDS.301_mRNA and bin2.fa_assembly.RAST.CDS.1853_mRNA

32. anteisopentadecanoyl-lipoteichoic acid synthesis (n=24), linked, N-acetylglucosamine substituted (rxn10314_c0), EC 2.7.8.-
   24 UDP-N-acetylglucosamine + Anteisopentadecanoyllipoteichoic acid (n=24), linked, unsubstituted ⇌ 24 UDP + Anteisopentadecanoyllipoteichoic acid (n=24), linked, N-acetyl-D-glucosamine  (cytosol)
   Genes: bin2.fa_assembly.RAST.CDS.688 and bin2.fa_assembly.RAST.CDS.688_mRNA

33. 4-methyl-3-oxo-pentanoyl-ACP:NADP+ oxidoreductase (rxn05410_c0), EC 1.1.1.0
   NADPH + H+ + 4-methyl-3-oxo-pentanoyl-ACP ⇌ NADP + 4-methyl-3-hydroxy-pentanoyl-ACP  (cytosol)
   Genes: bin2.fa_assembly.RAST.CDS.510_mRNA and bin2.fa_assembly.RAST.CDS.510

34. 10-methyl-3-oxo-undecanoyl-ACP:NADP+ oxidoreductase (rxn05422_c0), EC 1.1.1.0
   NADPH + H+ + 10-methyl-3-oxo-undecanoyl-ACP ⇌ NADP + 10-methyl-3-hydroxy-undecanoyl-ACP  (cytosol)
   Genes: bin2.fa_assembly.RAST.CDS.510_mRNA and bin2.fa_assembly.RAST.CDS.510

35. 5-methyl-3-oxo-hexanoyl-ACP:NADP+ oxidoreductase (rxn05385_c0), EC 1.1.1.0
   NADPH + H+ + 5-methyl-3-oxo-hexanoyl-ACP ⇌ NADP + 5-methyl-3-hydroxy-hexanoyl-ACP  (cytosol)
   Genes: bin2.fa_assembly.RAST.CDS.510_mRNA and bin2.fa_assembly.RAST.CDS.510

36. 5-methyl-3-hydroxy-hexanoyl-ACP hydro-lyase (rxn05386_c0), EC 4.2.1.0
   5-methyl-3-hydroxy-hexanoyl-ACP ⇌ H2O + 5-methyl-trans-hex-2-enoyl-ACP  (cytosol)
   Genes: bin2.fa_assembly.RAST.CDS.1906 and bin2.fa_assembly.RAST.CDS.1087 and bin2.fa_assembly.RAST.CDS.1906_mRNA and bin2.fa_assembly.RAST.CDS.1087_mRNA

37. Acetyl-CoA:carbon-dioxide ligase (ADP-forming) (rxn06673_c0), EC 6.4.1.2
   Acetyl-CoA + Carboxybiotin-carboxyl-carrier protein → Malonyl-CoA + Holo-[carboxylase]  (cytosol)
   Genes: bin2.fa_assembly.RAST.CDS.658_mRNA and bin2.fa_assembly.RAST.CDS.891 and bin2.fa_assembly.RAST.CDS.900 and bin2.fa_assembly.RAST.CDS.890 and bin2.fa_assembly.RAST.CDS.890_mRNA and bin2.fa_assembly.RAST.CDS.658 and bin2.fa_assembly.RAST.CDS.891_mRNA

38. threo-3-hydroxy-L-aspartate ammonia-lyase (rxn04011_c0), EC 4.3.1.16
   L-threo-3-Hydroxyaspartate ⇌ NH3 + Oxaloacetate  (cytosol)
   Genes: bin2.fa_assembly.RAST.CDS.1758_mRNA and bin2.fa_assembly.RAST.CDS.1758

39. 7-methyl-3-oxo-octanoyl-ACP:NADP+ oxidoreductase (rxn05389_c0), EC 1.1.1.0
   NADPH + H+ + 7-methyl-3-oxo-octanoyl-ACP ⇌ NADP + 7-methyl-3-hydroxy-octanoyl-ACP  (cytosol)
   Genes: bin2.fa_assembly.RAST.CDS.510_mRNA and bin2.fa_assembly.RAST.CDS.510

40. 7-methyl-3-hydroxy-octanoyl-ACP hydro-lyase (rxn05390_c0), EC 4.2.1.0
   7-methyl-3-hydroxy-octanoyl-ACP ⇌ H2O + 7-methyl-trans-oct-2-enoyl-ACP  (cytosol)
   Genes: bin2.fa_assembly.RAST.CDS.1906 and bin2.fa_assembly.RAST.CDS.1087 and bin2.fa_assembly.RAST.CDS.1906_mRNA and bin2.fa_assembly.RAST.CDS.1087_mRNA

41. aldehyde dehydrogenase (aminoacetaldehyde, NAD) (rxn05735_c0)
   H2O + NAD + Aminoacetaldehyde → NADH + Glycine + 2 H+  (cytosol)
   Genes: bin2.fa_assembly.RAST.CDS.878 and bin2.fa_assembly.RAST.CDS.878_mRNA and bin2.fa_assembly.RAST.CDS.879 and bin2.fa_assembly.RAST.CDS.1351_mRNA and bin2.fa_assembly.RAST.CDS.1351 and bin2.fa_assembly.RAST.CDS.879_mRNA

42. aminopeptidase (rxn12643_c0), EC 3.4.13.18
   H2O + Ala-Leu → L-Alanine + L-Leucine  (cytosol)
   Genes: bin2.fa_assembly.RAST.CDS.1029 and bin2.fa_assembly.RAST.CDS.972_mRNA and bin2.fa_assembly.RAST.CDS.571 and bin2.fa_assembly.RAST.CDS.972 and bin2.fa_assembly.RAST.CDS.571_mRNA and bin2.fa_assembly.RAST.CDS.1029_mRNA

43. FACOAL170(anteiso) (rxn05251_c0), EC 6.2.1.3
   ATP + CoA + fa12 → PPi + AMP + fa12coa  (cytosol)
   Genes: bin2.fa_assembly.RAST.CDS.1348_mRNA and bin2.fa_assembly.RAST.CDS.1348

44. 14-methyl-3-oxo-pentadecanoyl-ACP:NADP+ oxidoreductase (rxn05430_c0), EC 1.1.1.0
   NADPH + H+ + 14-methyl-3-oxo-pentadecanoyl-ACP ⇌ NADP + 14-methyl-3-hydroxy-pentadecanoyl-ACP  (cytosol)
   Genes: bin2.fa_assembly.RAST.CDS.510_mRNA and bin2.fa_assembly.RAST.CDS.510

45. 6-methyl-3-oxo-octanoyl-ACP:NADP+ oxidoreductase (rxn05364_c0), EC 1.1.1.0
   NADPH + H+ + 6-methyl-3-oxo-octanoyl-ACP ⇌ NADP + 6-methyl-3-hydroxy-octanoyl-ACP  (cytosol)
   Genes: bin2.fa_assembly.RAST.CDS.510_mRNA and bin2.fa_assembly.RAST.CDS.510

46. 12-methyl-3-oxo-tetra-decanoyl-ACP:NADP+ oxidoreductase (rxn05376_c0), EC 1.1.1.0
   NADPH + H+ + 12-methyl-3-oxo-tetra-decanoyl-ACP ⇌ NADP + 12-methyl-3-hydroxy-tetra-decanoyl-ACP  (cytosol)
   Genes: bin2.fa_assembly.RAST.CDS.510_mRNA and bin2.fa_assembly.RAST.CDS.510

47. isohexadecanoyl-Diacylglycerol kinase (rxn10258_c0), EC 2.7.1.107
   ATP + 1,2-Diisohexadecanoyl-sn-glycerol → ADP + 1,2-diisohexadecanoyl-sn-glycerol 3-phosphate  (cytosol)
   Genes: bin2.fa_assembly.RAST.CDS.529 and bin2.fa_assembly.RAST.CDS.529_mRNA

48. isohexadecanoyl-phosphatidate cytidylyltransferase (rxn10225_c0), EC 2.7.7.41
   CTP + 1,2-diisohexadecanoyl-sn-glycerol 3-phosphate → PPi + H+ + CDP-1,2-diisohexadecanoylglycerol  (cytosol)
   Genes: bin2.fa_assembly.RAST.CDS.2542 and bin2.fa_assembly.RAST.CDS.2542_mRNA

49. isohexadecanoyl-CDPdiacylglycerol:sn-glycerol-3-phosphate 3-phosphatidyltransferase (rxn10264_c0), EC 2.7.8.5
   Glycerol-3-phosphate + CDP-1,2-diisohexadecanoylglycerol ⇌ CMP + Diisohexadecanoylphosphatidylglycerophosphate  (cytosol)
   Genes: bin2.fa_assembly.RAST.CDS.1853 and bin2.fa_assembly.RAST.CDS.301 and bin2.fa_assembly.RAST.CDS.301_mRNA and bin2.fa_assembly.RAST.CDS.1853_mRNA

50. 14-methyl-3-oxo-hexa-decanoyl-ACP:NADP+ oxidoreductase (rxn05380_c0), EC 1.1.1.0
   NADPH + H+ + 14-methyl-3-oxo-hexa-decanoyl-ACP ⇌ NADP + 14-methyl-3-hydroxy-hexa-decanoyl-ACP  (cytosol)
   Genes: bin2.fa_assembly.RAST.CDS.510_mRNA and bin2.fa_assembly.RAST.CDS.510

51. 14-methyl-3-hydroxy-hexa-decanoyl-ACP hydro-lyase (rxn05381_c0), EC 4.2.1.0
   14-methyl-3-hydroxy-hexa-decanoyl-ACP ⇌ H2O + 14-methyl-trans-hexa-dec-2-enoyl-ACP  (cytosol)
   Genes: bin2.fa_assembly.RAST.CDS.1906 and bin2.fa_assembly.RAST.CDS.1087 and bin2.fa_assembly.RAST.CDS.1906_mRNA and bin2.fa_assembly.RAST.CDS.1087_mRNA

52. 11-methyl-3-oxo-dodecanoyl-ACP:NADP+ oxidoreductase (rxn05397_c0), EC 1.1.1.0
   NADPH + H+ + 11-methyl-3-oxo-dodecanoyl-ACP ⇌ NADP + 11-methyl-3-hydroxy-dodecanoyl-ACP  (cytosol)
   Genes: bin2.fa_assembly.RAST.CDS.510_mRNA and bin2.fa_assembly.RAST.CDS.510

53. 11-methyl-3-hydroxy-dodecanoyl-ACP hydro-lyase (rxn05398_c0), EC 4.2.1.0
   11-methyl-3-hydroxy-dodecanoyl-ACP ⇌ H2O + 11-methyl-trans-dodec-2-enoyl-ACP  (cytosol)
   Genes: bin2.fa_assembly.RAST.CDS.1906 and bin2.fa_assembly.RAST.CDS.1087 and bin2.fa_assembly.RAST.CDS.1906_mRNA and bin2.fa_assembly.RAST.CDS.1087_mRNA

54. 15-methyl-3-oxo-hexa-decanoyl-ACP:NADP+ oxidoreductase (rxn05405_c0), EC 1.1.1.0
   NADPH + H+ + 15-methyl-3-oxo-hexa-decanoyl-ACP ⇌ NADP + 15-methyl-3-hydroxy-hexa-decanoyl-ACP  (cytosol)
   Genes: bin2.fa_assembly.RAST.CDS.510_mRNA and bin2.fa_assembly.RAST.CDS.510

55. 15-methyl-3-hydroxy-hexa-decanoyl-ACP hydro-lyase (rxn05406_c0), EC 4.2.1.0
   15-methyl-3-hydroxy-hexa-decanoyl-ACP ⇌ H2O + 15-methyl-trans-hexa-dec-2-enoyl-ACP  (cytosol)
   Genes: bin2.fa_assembly.RAST.CDS.1906 and bin2.fa_assembly.RAST.CDS.1087 and bin2.fa_assembly.RAST.CDS.1906_mRNA and bin2.fa_assembly.RAST.CDS.1087_mRNA

56. isoheptadecanoyl-Diacylglycerol kinase (rxn10253_c0), EC 2.7.1.107
   ATP + 1,2-Diisoheptadecanoyl-sn-glycerol ⇌ ADP + 1,2-diisoheptadecanoyl-sn-glycerol 3-phosphate  (cytosol)
   Genes: bin2.fa_assembly.RAST.CDS.529 and bin2.fa_assembly.RAST.CDS.529_mRNA

57. isoheptadecanoyl-phosphatidate cytidylyltransferase (rxn10220_c0), EC 2.7.7.41
   CTP + 1,2-diisoheptadecanoyl-sn-glycerol 3-phosphate → PPi + H+ + CDP-1,2-diisoheptadecanoylglycerol  (cytosol)
   Genes: bin2.fa_assembly.RAST.CDS.2542 and bin2.fa_assembly.RAST.CDS.2542_mRNA

58. isoheptadecanoyl-CDPdiacylglycerol:sn-glycerol-3-phosphate 3-phosphatidyltransferase (rxn10259_c0), EC 2.7.8.5
   Glycerol-3-phosphate + CDP-1,2-diisoheptadecanoylglycerol ⇌ CMP + Diisoheptadecanoylphosphatidylglycerophosphate  (cytosol)
   Genes: bin2.fa_assembly.RAST.CDS.1853 and bin2.fa_assembly.RAST.CDS.301 and bin2.fa_assembly.RAST.CDS.301_mRNA and bin2.fa_assembly.RAST.CDS.1853_mRNA

59. 3-Oxooctodecanoyl-ACP:malonyl-[acyl-carrier-protein] C-acyltransferase (decarboxylating) (rxn05460_c0), EC 2.3.1.0
   hexadecanoyl-acp + Malonyl-acyl-carrierprotein- → CO2 + ACP + 3-Oxooctodecanoyl-ACP  (cytosol)
   Genes: bin2.fa_assembly.RAST.CDS.892_mRNA and bin2.fa_assembly.RAST.CDS.1453_mRNA and bin2.fa_assembly.RAST.CDS.1453 and bin2.fa_assembly.RAST.CDS.892

60. 3-Hydroxyoctodecanoyl-ACP:NADP+ oxidoreductase (rxn05461_c0), EC 1.1.1.0
   NADPH + H+ + 3-Oxooctodecanoyl-ACP ⇌ NADP + 3-Hydroxyoctodecanoyl-ACP  (cytosol)
   Genes: bin2.fa_assembly.RAST.CDS.510_mRNA and bin2.fa_assembly.RAST.CDS.510

61. trans-Octodec-2-enoyl-ACP hydro-lyase (rxn05462_c0), EC 4.2.1.0
   3-Hydroxyoctodecanoyl-ACP ⇌ H2O + trans-Octodec-2-enoyl-ACP  (cytosol)
   Genes: bin2.fa_assembly.RAST.CDS.1906 and bin2.fa_assembly.RAST.CDS.1087 and bin2.fa_assembly.RAST.CDS.1906_mRNA and bin2.fa_assembly.RAST.CDS.1087_mRNA

62. isopentadecanoyl-lipoteichoic acid synthesis (n=24), linked, N-acetylglucosamine substituted (rxn10313_c0), EC 2.7.8.-
   24 UDP-N-acetylglucosamine + Isopentadecanoyllipoteichoic acid (n=24), linked, unsubstituted ⇌ 24 UDP + Isopentadecanoyllipoteichoic acid (n=24), linked, N-acetyl-D-glucosamine  (cytosol)
   Genes: bin2.fa_assembly.RAST.CDS.688 and bin2.fa_assembly.RAST.CDS.688_mRNA

63. anteisopentadecanoyl-Diacylglycerol kinase (rxn10257_c0), EC 2.7.1.107
   ATP + 1,2-Dianteisopentadecanoyl-sn-glycerol ⇌ ADP + 1,2-dianteisopentadecanoyl-sn-glycerol 3-phosphate  (cytosol)
   Genes: bin2.fa_assembly.RAST.CDS.529 and bin2.fa_assembly.RAST.CDS.529_mRNA

64. anteisopentadecanoyl-phosphatidate cytidylyltransferase (rxn10224_c0), EC 2.7.7.41
   CTP + 1,2-dianteisopentadecanoyl-sn-glycerol 3-phosphate → PPi + H+ + CDP-1,2-dianteisopentadecanoylglycerol  (cytosol)
   Genes: bin2.fa_assembly.RAST.CDS.2542 and bin2.fa_assembly.RAST.CDS.2542_mRNA

65. anteisopentadecanoyl-CDPdiacylglycerol:sn-glycerol-3-phosphate 3-phosphatidyltransferase (rxn10263_c0), EC 2.7.8.5
   Glycerol-3-phosphate + CDP-1,2-dianteisopentadecanoylglycerol ⇌ CMP + Dianteisopentadecanoylphosphatidylglycerophosphate  (cytosol)
   Genes: bin2.fa_assembly.RAST.CDS.1853 and bin2.fa_assembly.RAST.CDS.301 and bin2.fa_assembly.RAST.CDS.301_mRNA and bin2.fa_assembly.RAST.CDS.1853_mRNA

66. 9-methyl-3-oxo-decanoyl-ACP:NADP+ oxidoreductase (rxn05393_c0), EC 1.1.1.0
   NADPH + H+ + 9-methyl-3-oxo-decanoyl-ACP ⇌ NADP + 9-methyl-3-hydroxy-decanoyl-ACP  (cytosol)
   Genes: bin2.fa_assembly.RAST.CDS.510_mRNA and bin2.fa_assembly.RAST.CDS.510

67. DNA synthesis (rxn05294_c0)
   0.516638 dATP + 0.516638 dGTP + 0.516638 dCTP + 0.516638 TTP → DNA + 2.06655 PPi  (cytosol)
   Genes: bin2.fa_assembly.RAST.CDS.2176 and bin2.fa_assembly.RAST.CDS.501 and bin2.fa_assembly.RAST.CDS.1237_mRNA and bin2.fa_assembly.RAST.CDS.794_mRNA and bin2.fa_assembly.RAST.CDS.488_mRNA and bin2.fa_assembly.RAST.CDS.1471 and bin2.fa_assembly.RAST.CDS.427 and bin2.fa_assembly.RAST.CDS.234 and bin2.fa_assembly.RAST.CDS.427_mRNA and bin2.fa_assembly.RAST.CDS.1236_mRNA and bin2.fa_assembly.RAST.CDS.2016_mRNA and bin2.fa_assembly.RAST.CDS.328 and bin2.fa_assembly.RAST.CDS.794 and bin2.fa_assembly.RAST.CDS.1237 and bin2.fa_assembly.RAST.CDS.1472 and bin2.fa_assembly.RAST.CDS.1435_mRNA and bin2.fa_assembly.RAST.CDS.1472_mRNA and bin2.fa_assembly.RAST.CDS.2209 and bin2.fa_assembly.RAST.CDS.2016 and bin2.fa_assembly.RAST.CDS.234_mRNA and bin2.fa_assembly.RAST.CDS.1236 and bin2.fa_assembly.RAST.CDS.501_mRNA and bin2.fa_assembly.RAST.CDS.1973 and bin2.fa_assembly.RAST.CDS.1435 and bin2.fa_assembly.RAST.CDS.2176_mRNA and bin2.fa_assembly.RAST.CDS.2209_mRNA and bin2.fa_assembly.RAST.CDS.328_mRNA and bin2.fa_assembly.RAST.CDS.2470 and bin2.fa_assembly.RAST.CDS.1471_mRNA and bin2.fa_assembly.RAST.CDS.2470_mRNA and bin2.fa_assembly.RAST.CDS.488 and bin2.fa_assembly.RAST.CDS.1973_mRNA

68. FACOAL140(ISO) (rxn05247_c0), EC 6.2.1.3
   ATP + CoA + fa1 → PPi + AMP + fa1coa  (cytosol)
   Genes: bin2.fa_assembly.RAST.CDS.1348_mRNA and bin2.fa_assembly.RAST.CDS.1348

69. beta-glucosidase (methyl-alpha-D-glucoside) (rxn09978_c0), EC 3.2.1.21
   H2O + alpha-Methyl-D-glucoside ⇌ D-Glucose + Methanol  (cytosol)
   Genes: bin2.fa_assembly.RAST.CDS.1757_mRNA and bin2.fa_assembly.RAST.CDS.1757

70. beta-glucosidase (rxn09979_c0), EC 3.2.1.21
   H2O + beta-Methylglucoside ⇌ D-Glucose + Methanol  (cytosol)
   Genes: bin2.fa_assembly.RAST.CDS.1757_mRNA and bin2.fa_assembly.RAST.CDS.1757

71. FACOAL170(ISO) (rxn05252_c0), EC 6.2.1.3
   ATP + CoA + fa11 → PPi + AMP + fa11coa  (cytosol)
   Genes: bin2.fa_assembly.RAST.CDS.1348_mRNA and bin2.fa_assembly.RAST.CDS.1348

72. stearoyl-lipoteichoic acid synthesis (n=24), linked, N-acetylglucosamine substituted (rxn10309_c0), EC 2.7.8.-
   24 UDP-N-acetylglucosamine + Stearoyllipoteichoic acid (n=24), linked, unsubstituted ⇌ 24 UDP + Stearoyllipoteichoic acid (n=24), linked, N-acetyl-D-glucosamine  (cytosol)
   Genes: bin2.fa_assembly.RAST.CDS.688 and bin2.fa_assembly.RAST.CDS.688_mRNA

73. FACOAL150(ISO) (rxn05249_c0), EC 6.2.1.3
   ATP + CoA + fa3 → PPi + AMP + fa3coa  (cytosol)
   Genes: bin2.fa_assembly.RAST.CDS.1348_mRNA and bin2.fa_assembly.RAST.CDS.1348

74. isohexadecanoyl-lipoteichoic acid synthesis (n=24), linked, N-acetylglucosamine substituted (rxn10315_c0), EC 2.7.8.-
   24 UDP-N-acetylglucosamine + Isohexadecanoyllipoteichoic acid (n=24), linked, unsubstituted ⇌ 24 UDP + Isohexadecanoyllipoteichoic acid (n=24), linked, N-acetyl-D-glucosamine  (cytosol)
   Genes: bin2.fa_assembly.RAST.CDS.688 and bin2.fa_assembly.RAST.CDS.688_mRNA

75. 6-methyl-3-oxo-heptanoyl-ACP:NADP+ oxidoreductase (rxn05414_c0), EC 1.1.1.0
   NADPH + H+ + 6-methyl-3-oxo-heptanoyl-ACP ⇌ NADP + 6-methyl-3-hydroxy-heptanoyl-ACP  (cytosol)
   Genes: bin2.fa_assembly.RAST.CDS.510_mRNA and bin2.fa_assembly.RAST.CDS.510

76. 1,4-alpha-glucan-branching enzyme (rxn05740_c0)
   Phosphate + Glycogen ⇌ Glucose-1-phosphate + glycogen(n-1)  (cytosol)
   Genes: bin2.fa_assembly.RAST.CDS.1755_mRNA and bin2.fa_assembly.RAST.CDS.1691 and bin2.fa_assembly.RAST.CDS.1691_mRNA and bin2.fa_assembly.RAST.CDS.1755

77. mRNA synthesis (rxn05295_c0)
   0.524496 ATP + 0.644609 GTP + 0.400378 CTP + 0.432409 UTP → mRNA + 2.00189 PPi  (cytosol)
   Genes: bin2.fa_assembly.RAST.CDS.1410 and bin2.fa_assembly.RAST.CDS.52 and bin2.fa_assembly.RAST.CDS.1410_mRNA and bin2.fa_assembly.RAST.CDS.52_mRNA and bin2.fa_assembly.RAST.CDS.1972_mRNA and bin2.fa_assembly.RAST.CDS.2078 and bin2.fa_assembly.RAST.CDS.1972 and bin2.fa_assembly.RAST.CDS.2078_mRNA

78. 8-methyl-3-oxo-decanoyl-ACP:NADP+ oxidoreductase (rxn05368_c0), EC 1.1.1.0
   NADPH + H+ + 8-methyl-3-oxo-decanoyl-ACP ⇌ NADP + 8-methyl-3-hydroxy-decanoyl-ACP  (cytosol)
   Genes: bin2.fa_assembly.RAST.CDS.510_mRNA and bin2.fa_assembly.RAST.CDS.510

79. 4-methyl-3-oxo-hexanoyl-ACP:NADP+ oxidoreductase (rxn05360_c0), EC 1.1.1.0
   NADPH + H+ + 4-methyl-3-oxo-hexanoyl-ACP ⇌ NADP + 4-methyl-3-hydroxy-hexanoyl-ACP  (cytosol)
   Genes: bin2.fa_assembly.RAST.CDS.510_mRNA and bin2.fa_assembly.RAST.CDS.510

80. 4-methyl-3-hydroxy-hexanoyl-ACP hydro-lyase (rxn05361_c0), EC 4.2.1.0
   4-methyl-3-hydroxy-hexanoyl-ACP ⇌ H2O + 4-methyl-trans-hex-2-enoyl-ACP  (cytosol)
   Genes: bin2.fa_assembly.RAST.CDS.1906 and bin2.fa_assembly.RAST.CDS.1087 and bin2.fa_assembly.RAST.CDS.1906_mRNA and bin2.fa_assembly.RAST.CDS.1087_mRNA

81. myristoyl-lipoteichoic acid synthesis (n=24), linked, N-acetylglucosamine substituted (rxn10308_c0), EC 2.7.8.-
   24 UDP-N-acetylglucosamine + Myristoyllipoteichoic acid (n=24), linked, unsubstituted ⇌ 24 UDP + Myristoyllipoteichoic acid (n=24), linked, N-acetyl-D-glucosamine  (cytosol)
   Genes: bin2.fa_assembly.RAST.CDS.688 and bin2.fa_assembly.RAST.CDS.688_mRNA

82. Cystathionine L-homocysteine-lyase (deaminating) (rxn00950_c0), EC 4.4.1.8
   H2O + Cystathionine → NH3 + Pyruvate + Homocysteine  (cytosol)
   Genes: bin2.fa_assembly.RAST.CDS.670_mRNA and bin2.fa_assembly.RAST.CDS.670

83. UTP:pyruvate 2-O-phosphotransferase (rxn00460_c0), EC 2.7.1.40
   Pyruvate + UTP → UDP + Phosphoenolpyruvate + H+  (cytosol)
   Genes: bin2.fa_assembly.RAST.CDS.876 and bin2.fa_assembly.RAST.CDS.876_mRNA

84. CTP:pyruvate 2-O-phosphotransferase (rxn00411_c0), EC 2.7.1.40
   Pyruvate + CTP → Phosphoenolpyruvate + H+ + CDP  (cytosol)
   Genes: bin2.fa_assembly.RAST.CDS.876 and bin2.fa_assembly.RAST.CDS.876_mRNA

85. isotetradecanoyl-Diacylglycerol kinase (rxn10255_c0), EC 2.7.1.107
   ATP + 1,2-Diisotetradecanoyl-sn-glycerol ⇌ ADP + 1,2-diisotetradecanoyl-sn-glycerol 3-phosphate  (cytosol)
   Genes: bin2.fa_assembly.RAST.CDS.529 and bin2.fa_assembly.RAST.CDS.529_mRNA

86. isotetradecanoyl-phosphatidate cytidylyltransferase (rxn10222_c0), EC 2.7.7.41
   CTP + 1,2-diisotetradecanoyl-sn-glycerol 3-phosphate → PPi + H+ + CDP-1,2-diisotetradecanoylglycerol  (cytosol)
   Genes: bin2.fa_assembly.RAST.CDS.2542 and bin2.fa_assembly.RAST.CDS.2542_mRNA

87. isotetradecanoyl-CDPdiacylglycerol:sn-glycerol-3-phosphate 3-phosphatidyltransferase (rxn10261_c0), EC 2.7.8.5
   Glycerol-3-phosphate + CDP-1,2-diisotetradecanoylglycerol ⇌ CMP + Diisotetradecanoylphosphatidylglycerophosphate  (cytosol)
   Genes: bin2.fa_assembly.RAST.CDS.1853 and bin2.fa_assembly.RAST.CDS.301 and bin2.fa_assembly.RAST.CDS.301_mRNA and bin2.fa_assembly.RAST.CDS.1853_mRNA

88. 10-methyl-3-oxo-dodecanoyl-ACP:NADP+ oxidoreductase (rxn05372_c0), EC 1.1.1.0
   NADPH + H+ + 10-methyl-3-oxo-dodecanoyl-ACP ⇌ NADP + 10-methyl-3-hydroxy-dodecanoyl-ACP  (cytosol)
   Genes: bin2.fa_assembly.RAST.CDS.510_mRNA and bin2.fa_assembly.RAST.CDS.510

89. 10-methyl-3-hydroxy-dodecanoyl-ACP hydro-lyase (rxn05373_c0), EC 4.2.1.0
   10-methyl-3-hydroxy-dodecanoyl-ACP ⇌ H2O + 10-methyl-trans-dodec-2-enoyl-ACP  (cytosol)
   Genes: bin2.fa_assembly.RAST.CDS.1906 and bin2.fa_assembly.RAST.CDS.1087 and bin2.fa_assembly.RAST.CDS.1906_mRNA and bin2.fa_assembly.RAST.CDS.1087_mRNA

90. 12-methyl-3-oxo-tridecanoyl-ACP:NADP+ oxidoreductase (rxn05426_c0), EC 1.1.1.0
   NADPH + H+ + 12-methyl-3-oxo-tridecanoyl-ACP ⇌ NADP + 12-methyl-3-hydroxy-tridecanoyl-ACP  (cytosol)
   Genes: bin2.fa_assembly.RAST.CDS.510_mRNA and bin2.fa_assembly.RAST.CDS.510

91. isotetradecanoyl-lipoteichoic acid synthesis (n=24), linked, N-acetylglucosamine substituted (rxn10312_c0), EC 2.7.8.-
   24 UDP-N-acetylglucosamine + Isotetradecanoyllipoteichoic acid (n=24), linked, unsubstituted ⇌ 24 UDP + Isotetradecanoyllipoteichoic acid (n=24), linked, N-acetyl-D-glucosamine  (cytosol)
   Genes: bin2.fa_assembly.RAST.CDS.688 and bin2.fa_assembly.RAST.CDS.688_mRNA

92. hydrogen:ferredoxin oxidoreductase (rxn05759_c0), EC 1.12.99.-, 1.12.7.2
   2 H+ + 2 Reducedferredoxin ⇌ 2 Oxidizedferredoxin + H2  (cytosol)
   Genes: bin2.fa_assembly.RAST.CDS.784 and bin2.fa_assembly.RAST.CDS.2528_mRNA and bin2.fa_assembly.RAST.CDS.2528 and bin2.fa_assembly.RAST.CDS.784_mRNA

93. sul00008_c (sul00008_c0)
   L-Lactate + DsrC-disulfide-form → DsrC-L-Cysteine + Pyruvate  (cytosol)
   Genes: bin2.fa_assembly.RAST.CDS.1836_mRNA and bin2.fa_assembly.RAST.CDS.1836

94. Flavodoxin--NADP(+) reductase (rxn19704_c0), EC 1.19.1.1, 1.18.1.2
   NADP + H+ + Reduced-flavodoxins ⇌ NADPH + Oxidized-flavodoxins  (cytosol)
   Genes: bin2.fa_assembly.RAST.CDS.930_mRNA and bin2.fa_assembly.RAST.CDS.930

95. rxn04132 (rxn04132_c0)
   H2O + 5-Hydroxyisourate → CO2 + H+ + (R)-Allantoin  (cytosol)

96. rxn04133 (rxn04133_c0)
   H2O + 5-Hydroxyisourate → CO2 + H+ + Allantoin  (cytosol)

97. RXN-13329 (rxn23589_c0)
   NH3 + Glyoxalate → H2O + Iminoglycine  (cytosol)

98. rxn12008 (rxn12008_c0), EC 2.5.1.-
   Isopentenyldiphosphate + all-trans-Heptaprenyl diphosphate → Farnesylfarnesylgeraniol + PPi + H+  (cytosol)

99. stearoyl-cardiolipin synthase (rxn10336_c0)
   2 Phosphatidylglycerol dioctadecanoyl → Glycerol + Stearoylcardiolipin (B. subtilis)  (cytosol)

100. 2-octaprenyl-6-methoxyphenol hydroxylase (rxn12224_c0)
   2-Octaprenyl-6-methoxyphenol + O2 → H2O + 2-Octaprenyl-6-methoxy-1,4-benzoquinone  (cytosol)

Genes: bin2.fa_assembly.RAST.CDS.1348_mRNA, bin2.fa_assembly.RAST.CDS.1348, bin2.fa_assembly.RAST.CDS.1908_mRNA, bin2.fa_assembly.RAST.CDS.1908, bin2.fa_assembly.RAST.CDS.1853, bin2.fa_assembly.RAST.CDS.301, bin2.fa_assembly.RAST.CDS.301_mRNA, bin2.fa_assembly.RAST.CDS.1853_mRNA, bin2.fa_assembly.RAST.CDS.2542, bin2.fa_assembly.RAST.CDS.2542_mRNA, bin2.fa_assembly.RAST.CDS.529, bin2.fa_assembly.RAST.CDS.529_mRNA, bin2.fa_assembly.RAST.CDS.1029, bin2.fa_assembly.RAST.CDS.972_mRNA, bin2.fa_assembly.RAST.CDS.571, bin2.fa_assembly.RAST.CDS.972, bin2.fa_assembly.RAST.CDS.571_mRNA, bin2.fa_assembly.RAST.CDS.1029_mRNA, bin2.fa_assembly.RAST.CDS.1906, bin2.fa_assembly.RAST.CDS.1087, bin2.fa_assembly.RAST.CDS.1906_mRNA, bin2.fa_assembly.RAST.CDS.1087_mRNA, bin2.fa_assembly.RAST.CDS.510_mRNA, bin2.fa_assembly.RAST.CDS.510, bin2.fa_assembly.RAST.CDS.876, bin2.fa_assembly.RAST.CDS.876_mRNA, bin2.fa_assembly.RAST.CDS.1848, bin2.fa_assembly.RAST.CDS.1848_mRNA, bin2.fa_assembly.RAST.CDS.688, bin2.fa_assembly.RAST.CDS.688_mRNA, bin2.fa_assembly.RAST.CDS.658_mRNA, bin2.fa_assembly.RAST.CDS.891, bin2.fa_assembly.RAST.CDS.900, bin2.fa_assembly.RAST.CDS.890, bin2.fa_assembly.RAST.CDS.890_mRNA, bin2.fa_assembly.RAST.CDS.658, bin2.fa_assembly.RAST.CDS.891_mRNA, bin2.fa_assembly.RAST.CDS.1758_mRNA, bin2.fa_assembly.RAST.CDS.1758, bin2.fa_assembly.RAST.CDS.878, bin2.fa_assembly.RAST.CDS.878_mRNA, bin2.fa_assembly.RAST.CDS.879, bin2.fa_assembly.RAST.CDS.1351_mRNA, bin2.fa_assembly.RAST.CDS.1351, bin2.fa_assembly.RAST.CDS.879_mRNA, bin2.fa_assembly.RAST.CDS.1412, bin2.fa_assembly.RAST.CDS.2422, bin2.fa_assembly.RAST.CDS.2015, bin2.fa_assembly.RAST.CDS.2399, bin2.fa_assembly.RAST.CDS.1597, bin2.fa_assembly.RAST.CDS.459_mRNA, bin2.fa_assembly.RAST.CDS.2375_mRNA, bin2.fa_assembly.RAST.CDS.1276_mRNA, bin2.fa_assembly.RAST.CDS.256, bin2.fa_assembly.RAST.CDS.1739_mRNA, bin2.fa_assembly.RAST.CDS.1738_mRNA, bin2.fa_assembly.RAST.CDS.1872, bin2.fa_assembly.RAST.CDS.2218_mRNA, bin2.fa_assembly.RAST.CDS.34, bin2.fa_assembly.RAST.CDS.974, bin2.fa_assembly.RAST.CDS.1712, bin2.fa_assembly.RAST.CDS.2073, bin2.fa_assembly.RAST.CDS.2374_mRNA, bin2.fa_assembly.RAST.CDS.622, bin2.fa_assembly.RAST.CDS.1914, bin2.fa_assembly.RAST.CDS.723_mRNA, bin2.fa_assembly.RAST.CDS.1121_mRNA, bin2.fa_assembly.RAST.CDS.130, bin2.fa_assembly.RAST.CDS.1199, bin2.fa_assembly.RAST.CDS.2254, bin2.fa_assembly.RAST.CDS.1738, bin2.fa_assembly.RAST.CDS.1712_mRNA, bin2.fa_assembly.RAST.CDS.37, bin2.fa_assembly.RAST.CDS.2015_mRNA, bin2.fa_assembly.RAST.CDS.2107_mRNA, bin2.fa_assembly.RAST.CDS.1598_mRNA, bin2.fa_assembly.RAST.CDS.1598, bin2.fa_assembly.RAST.CDS.1740_mRNA, bin2.fa_assembly.RAST.CDS.1977_mRNA, bin2.fa_assembly.RAST.CDS.1198, bin2.fa_assembly.RAST.CDS.1737_mRNA, bin2.fa_assembly.RAST.CDS.1967_mRNA, bin2.fa_assembly.RAST.CDS.2218, bin2.fa_assembly.RAST.CDS.2375, bin2.fa_assembly.RAST.CDS.14, bin2.fa_assembly.RAST.CDS.2374, bin2.fa_assembly.RAST.CDS.2111_mRNA, bin2.fa_assembly.RAST.CDS.1291, bin2.fa_assembly.RAST.CDS.203_mRNA, bin2.fa_assembly.RAST.CDS.2217, bin2.fa_assembly.RAST.CDS.1740, bin2.fa_assembly.RAST.CDS.1104, bin2.fa_assembly.RAST.CDS.1507, bin2.fa_assembly.RAST.CDS.2077, bin2.fa_assembly.RAST.CDS.2107, bin2.fa_assembly.RAST.CDS.2017, bin2.fa_assembly.RAST.CDS.1412_mRNA, bin2.fa_assembly.RAST.CDS.2508_mRNA, bin2.fa_assembly.RAST.CDS.975_mRNA, bin2.fa_assembly.RAST.CDS.1276, bin2.fa_assembly.RAST.CDS.1739, bin2.fa_assembly.RAST.CDS.1197, bin2.fa_assembly.RAST.CDS.1121, bin2.fa_assembly.RAST.CDS.130_mRNA, bin2.fa_assembly.RAST.CDS.1967, bin2.fa_assembly.RAST.CDS.2217_mRNA, bin2.fa_assembly.RAST.CDS.326, bin2.fa_assembly.RAST.CDS.459, bin2.fa_assembly.RAST.CDS.1741, bin2.fa_assembly.RAST.CDS.2111, bin2.fa_assembly.RAST.CDS.2214_mRNA, bin2.fa_assembly.RAST.CDS.34_mRNA, bin2.fa_assembly.RAST.CDS.1027_mRNA, bin2.fa_assembly.RAST.CDS.1027, bin2.fa_assembly.RAST.CDS.2428, bin2.fa_assembly.RAST.CDS.2428_mRNA, bin2.fa_assembly.RAST.CDS.2019_mRNA, bin2.fa_assembly.RAST.CDS.723, bin2.fa_assembly.RAST.CDS.1078_mRNA, bin2.fa_assembly.RAST.CDS.256_mRNA, bin2.fa_assembly.RAST.CDS.1081, bin2.fa_assembly.RAST.CDS.35_mRNA, bin2.fa_assembly.RAST.CDS.622_mRNA, bin2.fa_assembly.RAST.CDS.2422_mRNA, bin2.fa_assembly.RAST.CDS.2214, bin2.fa_assembly.RAST.CDS.573, bin2.fa_assembly.RAST.CDS.1104_mRNA, bin2.fa_assembly.RAST.CDS.1411, bin2.fa_assembly.RAST.CDS.1411_mRNA, bin2.fa_assembly.RAST.CDS.326_mRNA, bin2.fa_assembly.RAST.CDS.2254_mRNA, bin2.fa_assembly.RAST.CDS.2421, bin2.fa_assembly.RAST.CDS.1741_mRNA, bin2.fa_assembly.RAST.CDS.574, bin2.fa_assembly.RAST.CDS.2077_mRNA, bin2.fa_assembly.RAST.CDS.976, bin2.fa_assembly.RAST.CDS.1078, bin2.fa_assembly.RAST.CDS.2073_mRNA, bin2.fa_assembly.RAST.CDS.14_mRNA, bin2.fa_assembly.RAST.CDS.208, bin2.fa_assembly.RAST.CDS.574_mRNA, bin2.fa_assembly.RAST.CDS.976_mRNA, bin2.fa_assembly.RAST.CDS.1977, bin2.fa_assembly.RAST.CDS.2508, bin2.fa_assembly.RAST.CDS.203, bin2.fa_assembly.RAST.CDS.1507_mRNA, bin2.fa_assembly.RAST.CDS.1597_mRNA, bin2.fa_assembly.RAST.CDS.37_mRNA, bin2.fa_assembly.RAST.CDS.208_mRNA, bin2.fa_assembly.RAST.CDS.2019, bin2.fa_assembly.RAST.CDS.1872_mRNA, bin2.fa_assembly.RAST.CDS.1834, bin2.fa_assembly.RAST.CDS.2421_mRNA, bin2.fa_assembly.RAST.CDS.1737, bin2.fa_assembly.RAST.CDS.1240, bin2.fa_assembly.RAST.CDS.975, bin2.fa_assembly.RAST.CDS.35, bin2.fa_assembly.RAST.CDS.892_mRNA, bin2.fa_assembly.RAST.CDS.1453_mRNA, bin2.fa_assembly.RAST.CDS.1453, bin2.fa_assembly.RAST.CDS.892, bin2.fa_assembly.RAST.CDS.1548, bin2.fa_assembly.RAST.CDS.2176, bin2.fa_assembly.RAST.CDS.501, bin2.fa_assembly.RAST.CDS.1237_mRNA, bin2.fa_assembly.RAST.CDS.794_mRNA, bin2.fa_assembly.RAST.CDS.488_mRNA, bin2.fa_assembly.RAST.CDS.1471, bin2.fa_assembly.RAST.CDS.427, bin2.fa_assembly.RAST.CDS.234, bin2.fa_assembly.RAST.CDS.427_mRNA, bin2.fa_assembly.RAST.CDS.1236_mRNA, bin2.fa_assembly.RAST.CDS.2016_mRNA, bin2.fa_assembly.RAST.CDS.328, bin2.fa_assembly.RAST.CDS.794, bin2.fa_assembly.RAST.CDS.1237, bin2.fa_assembly.RAST.CDS.1472, bin2.fa_assembly.RAST.CDS.1435_mRNA, bin2.fa_assembly.RAST.CDS.1472_mRNA, bin2.fa_assembly.RAST.CDS.2209, bin2.fa_assembly.RAST.CDS.2016, bin2.fa_assembly.RAST.CDS.234_mRNA, bin2.fa_assembly.RAST.CDS.1236, bin2.fa_assembly.RAST.CDS.501_mRNA, bin2.fa_assembly.RAST.CDS.1973, bin2.fa_assembly.RAST.CDS.1435, bin2.fa_assembly.RAST.CDS.2176_mRNA, bin2.fa_assembly.RAST.CDS.2209_mRNA, bin2.fa_assembly.RAST.CDS.328_mRNA, bin2.fa_assembly.RAST.CDS.2470, bin2.fa_assembly.RAST.CDS.1471_mRNA, bin2.fa_assembly.RAST.CDS.2470_mRNA, bin2.fa_assembly.RAST.CDS.488, bin2.fa_assembly.RAST.CDS.1973_mRNA, bin2.fa_assembly.RAST.CDS.1757_mRNA, bin2.fa_assembly.RAST.CDS.1757, bin2.fa_assembly.RAST.CDS.1755_mRNA, bin2.fa_assembly.RAST.CDS.1691, bin2.fa_assembly.RAST.CDS.1691_mRNA, bin2.fa_assembly.RAST.CDS.1755, bin2.fa_assembly.RAST.CDS.2555, bin2.fa_assembly.RAST.CDS.1079, bin2.fa_assembly.RAST.CDS.1410, bin2.fa_assembly.RAST.CDS.52, bin2.fa_assembly.RAST.CDS.1410_mRNA, bin2.fa_assembly.RAST.CDS.52_mRNA, bin2.fa_assembly.RAST.CDS.1972_mRNA, bin2.fa_assembly.RAST.CDS.2078, bin2.fa_assembly.RAST.CDS.1972, bin2.fa_assembly.RAST.CDS.2078_mRNA, bin2.fa_assembly.RAST.CDS.670_mRNA, bin2.fa_assembly.RAST.CDS.670, bin2.fa_assembly.RAST.CDS.784, bin2.fa_assembly.RAST.CDS.2528_mRNA, bin2.fa_assembly.RAST.CDS.2528, bin2.fa_assembly.RAST.CDS.784_mRNA, bin2.fa_assembly.RAST.CDS.1836_mRNA, bin2.fa_assembly.RAST.CDS.1836, bin2.fa_assembly.RAST.CDS.930_mRNA, bin2.fa_assembly.RAST.CDS.930